AGORA2 Staphylococcus aureus M0539: Terpenoid backbone biosynthesis
Organism: Staphylococcus aureus M0539
8 reactions and 5 genes.

- Glyceraldehyde 3-phosphate + H+ + Pyruvate -> CO2 + 1-deoxy-D-xylulose 5-phosphate in the cytosol. 1-deoxy-D-xylulose 5-phosphate synthase (EC 4.1.3.37), no gene assigned.
- 2-trans,6-trans,10-trans-geranylgeranyl diphosphate(3-) + Isopentenyl diphosphate -> all-trans-Pentaprenyl diphosphate + Diphosphate in the cytosol. geranylgeranyltranstransferase (EC 2.5.1.81), encoded by U1S_RS10860 or U1S_RS10870.
- Isopentenyl diphosphate + all-trans-Pentaprenyl diphosphate -> all-trans-Hexaprenyl diphosphate + Diphosphate in the cytosol. trans-pentaprenyltranstransferase (EC 2.5.1.90), encoded by U1S_RS10860 or U1S_RS10870.
- all-trans-Hexaprenyl diphosphate + Isopentenyl diphosphate -> all-trans-Heptaprenyl diphosphate + Diphosphate in the cytosol. trans-hexaprenyltranstransferase (EC 2.5.1.30), encoded by U1S_RS10860 and U1S_RS10870.
- all-trans-Heptaprenyl diphosphate + Isopentenyl diphosphate -> all-trans-Octaprenyl diphosphate + Diphosphate in the cytosol. all-trans-Heptaprenyltransferase (EC 2.5.1.90), no gene assigned.
- 2-C-methyl-D-erythritol 4-phosphate + CTP + H+ -> 4-(cytidine 5-diphospho)-2-C-methyl-D-erythritol + Diphosphate in the cytosol. 2-C-methyl-D-erythritol 4-phosphate cytidylyltransferase (EC 2.7.7.60), encoded by U1S_RS13810 or U1S_RS13790.
- 4-(cytidine 5-diphospho)-2-C-methyl-D-erythritol + ATP -> 2-phospho-4-(cytidine 5-diphospho)-2-C-methyl-D-erythritol + ADP + H+ in the cytosol. 4-(cytidine 5-diphospho)-2-C-methyl-D-erythritol kinase (EC 2.7.1.148), encoded by U1S_RS14860.
- Farnesyl diphosphate + 4 Isopentenyl diphosphate -> all-trans-Heptaprenyl diphosphate + 4 Diphosphate in the cytosol. prenyl transferase (EC 2.5.1.30), no gene assigned.